tetrapyrrole biosynthesis I (from glutamate) in an organism or community that the file does not name
Subsystem of Generated from BioCyc Pathway/Genome Database (SystemsBioinformatics/pub-data), a genome-scale metabolic model of an organism or community that the file does not name. It holds 5 reactions and 5 genes.
The model file names no subsystems; reactions are grouped by the subsystem or pathway that their identifiers have in BiGG, VMH, KEGG or MetaCyc, so a group may be only a fragment of its pathway.

1. GLUTRNAREDUCT-RXN, EC 1.2.1.70
   an L-glutamyl-[tRNAGlu] + NADPH + H+ => (S)-4-amino-5-oxopentanoate + NADP+ + a tRNAglu  (CCO-CYTOSOL)
   Genes: BP0677

2. (S)-4-Amino-5-oxopentanoate 4,5-aminomutase, EC 5.4.3.8
   (S)-4-amino-5-oxopentanoate => 5-aminolevulinate  (CCO-CYTOSOL)
   Genes: BP0315

3. 5-Aminolevulinate hydro-lyase(adding 5-aminolevulinate and, EC 4.2.1.24
   2 5-aminolevulinate => H+ + 2 H2O + porphobilinogen  (CCO-CYTOSOL)
   Genes: BP3648

4. Porphobilinogen ammonia-lyase (polymerizing), EC 2.5.1.61
   H2O + 4 porphobilinogen => 4 ammonium + preuroporphyrinogen  (CCO-CYTOSOL)
   Genes: BP2537

5. Hydroxymethylbilane hydro-lyase(cyclizing), EC 4.2.1.75
   preuroporphyrinogen => uroporphyrinogen-III + H2O  (CCO-CYTOSOL)
   Genes: BP2536

Genes: BP0315, BP3648, BP2536, BP0677, BP2537